AGORA2 Bacillus cereus VD156: Cell wall biosynthesis
Organism: Bacillus cereus VD156
80 reactions and 63 genes.

- dTDP-4-amino-4,6-dideoxy-D-galactose <=> dTDP-3-oxo-4,6-dideoxy-D-glucose + Ammonium in the cytosol. dTDP-4-amino-4,6-dideoxy-D-glucose ammonia-lyase(dTDP-3-oxo-4,6-dideoxy-D-glucose-forming), encoded by IK7_RS26905 or IK7_RS29785 or WP_000960308.1.
- CMP + 2 H+ + Plasmenylethanolamine <=> 1-Alkenyl-2-acylglycerol + CDP-ethanolamine(1-) in the cytosol. R07384, encoded by IK7_RS08930 or WP_000893057.1. MetaNetX MNXR17268.
- H2O + Plasmenylethanolamine <=> 1-Alkenyl-2-acylglycerol + O-phosphonatoethanaminium(1-) in the cytosol. Plasmenylethanolamine ethanolamine phosphohydrolase, encoded by WP_000730995.1. MetaNetX MNXR17265.
- N-Acetyl-beta-D-mannosaminyl-1,4-N-acetyl-D- glucosaminyldiphosphoundecaprenol + 45 CDPglycerol <=> 45 CMP + 45 H+ + Prenol-45n teichoic acid in the cytosol. CDP-glycerol polyglycerophosphate glycerophosphotransferase, no gene assigned. MetaNetX MNXR28650.
- 45 D-alanine + 45 ATP + Prenol-45n teichoic acid => 45 AMP + 45 H2O + 45 Diphosphate + Prenol-45n teichoic acid-alanine substituted in the cytosol. D-alanine-polyphosphoribitol ligase, encoded by (IK7_RS21665 or IK7_RS14445) and (WP_000807310.1 or IK7_RS21660) and IK7_RS21650 and IK7_RS21655. MetaNetX MNXR28649.
- Peptidoglycan polymer (n-1 subunits) + Prenol-45n teichoic acid-alanine substituted <=> glycerol teichoic acid (n=45), linked, D-ala substituted + Undecaprenyl phosphate in the cytosol. Teichoic acid D-alanine substituted export, no gene assigned. MetaNetX MNXR28654.
- UDP-N-acetyl-alpha-D-glucosamine(2-) + Undecaprenyl phosphate => UMP + Undecaprenyl diphospho N-acetyl-glucosamine in the cytosol. UDP-N-acetylglucosamine:undecaprenylphosphate N-acetylglucosamine -1-phosphate transferase (EC 2.7.8.33), encoded by IK7_RS01915. MetaNetX MNXR81467.
- H2O + 30 UDP-N-acetyl-D-galactosamine(2-) + 30 UDPglucose <=> minor teichoic acid (acetylgalactosamine glucose phosphate, n=30) + 30 UDP + 30 UMP in the cytosol. Minor teichoic acid synthesis (n=30), no gene assigned. MetaNetX MNXR84311.
- 45 UDP-N-acetyl-D-galactosamine(2-) + 45 UDP-D-glucuronate <=> 45 H+ + teichuronic acid (GlcA + GalNac, 45 repeating unit) + 45 UDP + 45 UMP in the cytosol. teichuronic acid n=45 unlinked GalNAc-GlcA repeated, encoded by IK7_RS20555 and IK7_RS20550 and unknown genes. MetaNetX MNXR67395.
- UDP-N-acetylmuramoyl-L-alanyl-gamma-D-glutamyl-L-lysyl-D-alanyl-D-alanine + Undecaprenyl phosphate => Undecaprenyl-diphospho-N-acetylmuramoyl-L-alanyl-gamma-D-glutamyl-L-lysyl-D-alanyl-D-alanine + UMP in the cytosol. phospho-N-acetylmuramoyl-pentapeptide-transferase (gamma-glutamate) (EC 2.7.8.13), encoded by WP_000893057.1 or IK7_RS08930. MetaNetX MNXR55822.
- Undecaprenyl-diphospho-N-acetylmuramoyl-L-alanyl-gamma-D-glutamyl-L-lysyl-D-alanyl-D-alanine + UDP-N-acetyl-alpha-D-glucosamine(2-) => H+ + Undecaprenyl-diphospho-N-acetylmuramoyl-(N-acetylglucosamine)-L-alanyl-gamma-D-glutamyl-L-lysyl-D-alanyl-D-alanine + UDP in the cytosol. UDP-N-acetylglucosamine-N-acetylmuramyl-(pentapeptide)pyrophosphoryl-undecaprenol N-acetylglucosamine transferase (EC 2.4.1.227), encoded by WP_001265422.1 or WP_000047557.1 or IK7_RS09755 or IK7_RS06920 or WP_000724778.1 or IK7_RS08945. MetaNetX MNXR55984.
- ATP + Ammonium + Undecaprenyl-diphospho-N-acetylmuramoyl-(N-acetylglucosamine)-L-alanyl-gamma-D-glutamyl-L-lysyl-D-alanyl-D-alanine => ADP + H+ + phosphate + Undecaprenyl-diphospho-N-acetylmuramoyl-(N-acetylglucosamine)-L-alanyl-D-isoglutaminyl-L-lysyl-D-alanyl-D-alanine in the cytosol. glutamine synthetase (uaaGgla) (EC 6.3.1.2), encoded by IK7_RS09990. MetaNetX MNXR83020.
- Undecaprenyl phosphate + UDP-N-acetylmuramoyl-L-alanyl-D-glutamyl-meso-2,6-diaminopimeloyl-D-alanyl-D-alanine => Undecaprenyl-diphospho-N-acetylmuramoyl-L-alanyl-D-glutamyl-meso-2,6-diaminopimeloyl-D-alanyl-D-alanine + UMP in the cytosol. phospho-N-acetylmuramoyl-pentapeptide-transferase (meso-2,6-diaminopimelate) (EC 2.7.8.13), encoded by IK7_RS08930 or WP_000893057.1. MetaNetX MNXR4101.
- UDP-N-acetyl-alpha-D-glucosamine(2-) + Undecaprenyl-diphospho-N-acetylmuramoyl-L-alanyl-D-glutamyl-meso-2,6-diaminopimeloyl-D-alanyl-D-alanine => H+ + Undecaprenyl-diphospho-N-acetylmuramoyl-(N-acetylglucosamine)-L-ala-D-glu-meso-2,6-diaminopimeloyl-D-ala-D-ala + UDP in the cytosol. UDP-N-acetylglucosamine-N-acetylmuramyl-(pentapeptide)pyrophosphoryl-undecaprenol N-acetylglucosamine transferase (EC 2.4.1.227), encoded by IK7_RS08945 or WP_000724778.1 or IK7_RS06920 or IK7_RS09755 or WP_000047557.1 or WP_001265422.1. MetaNetX MNXR55985.
- ATP + Ammonium + Undecaprenyl-diphospho-N-acetylmuramoyl-(N-acetylglucosamine)-L-ala-D-glu-meso-2,6-diaminopimeloyl-D-ala-D-ala => ADP + H+ + phosphate + Undecaprenyl-diphospho-N-acetylmuramoyl-(N-acetylglucosamine)-L-alanyl-D-glutaminyl-meso-2,6-diaminopimeloyl-D-alanyl-D-alanine in the cytosol. glutamine synthetase (uaagmda) (EC 6.3.1.2), encoded by IK7_RS09990. MetaNetX MNXR83021.
- Peptidoglycan polymer (n-1 subunits) + H+ + Undecaprenyl-diphospho-N-acetylmuramoyl-(N-acetylglucosamine)-L-ala-D-glu-meso-2,6-diaminopimeloyl-D-ala-D-ala => Peptidoglycan polymer (n subunits) + CO2 + Undecaprenyl diphosphate in the cytosol. Peptidoglycan subunit synthesis, encoded by IK7_RS21220 or IK7_RS01035 or IK7_RS16950 or IK7_RS31870 or IK7_RS20745. MetaNetX MNXR67415.
- H2O + Undecaprenyl diphosphate => H+ + phosphate + Undecaprenyl phosphate in the cytosol. undecaprenyl-diphosphatase (EC 3.6.1.27), encoded by WP_000796266.1 or IK7_RS15215 or WP_001107036.1 or WP_001110128.1 or IK7_RS25790 or IK7_RS21590 or IK7_RS23735 or WP_001107045.1. MetaNetX MNXR55989.
- Peptidoglycan polymer (n-1 subunits) + Prenol-45n teichoic acid-glucose substituted <=> glycerol teichoic acid (n=45), linked, glucose substituted + Undecaprenyl phosphate in the cytosol. Teichoic acid glucose substituted export, no gene assigned. MetaNetX MNXR28653.
- Peptidoglycan polymer (n-1 subunits) + Prenol-45n teichoic acid <=> glycerol teichoic acid (n=45), linked, unsubstituted + Undecaprenyl phosphate in the cytosol. Teichoic acid unsubstituted export, no gene assigned. MetaNetX MNXR28652.
- Prenol-45n teichoic acid + 45 UDPglucose <=> 45 H+ + Prenol-45n teichoic acid-glucose substituted + 45 UDP in the cytosol. Polyglycerol-phosphate alpha-glucosyltransferase, encoded by IK7_RS00815. MetaNetX MNXR80491.
- Ethanolamine => Acetaldehyde + Ammonium in the cytosol. Ethanolamine ammonia-lyase (EC 4.3.1.7), encoded by WP_000625682.1 or IK7_RS23785. Rhea 15316; KEGG R00749; MetaNetX MNXR97968.
- Acetyl-CoA + D-Glucosamine 1-phosphate => N-Acetyl-D-glucosamine 1-phosphate + CoA + H+ in the cytosol. glucosamine-1-phosphate N-acetyltransferase (EC 2.3.1.157), encoded by 1053239.3.31_5_4.peg. MetaNetX MNXR2417.
- ATP + Ammonium + Undecaprenyl-diphospho-N-acetylmuramoyl-(N-acetylglucosamine)-L-alanyl-D-glutamyl-L-lysyl-D-alanyl-D-alanine => ADP + H+ + phosphate + Undecaprenyl-diphospho-N-acetylmuramoyl-(N-acetylglucosamine)-L-alanyl-D-glutaminyl-L-lysyl-D-alanyl-D-alanine in the cytosol. glutamine synthetase (uaaAgld) (EC 6.3.1.2), encoded by IK7_RS09990. MetaNetX MNXR83019.
- Glycerol 3-phosphate + fa6coa,Iso-C16:0 CoA Isohexadecanoyl-CoA <=> 1-hexadecanoyl-sn-glycerol 3-phosphate + CoA in the cytosol. Hexadecanoyl(palmitoyl)-glycerol-3-phosphate O-acyltransferase, encoded by (WP_000610867.1 or WP_000258974.1) or (IK7_RS10495 and IK7_RS09245). MetaNetX MNXR80496.
- 1,2-Diisoheptadecanoyl-sn-glycerol + UDPglucose <=> H+ + Monoglucosyl-1,2 diisoheptadecanoylglycerol + UDP in the cytosol. isoheptadecanoyl-UDP-glucosyltransferase (monoglucosyl), encoded by IK7_RS24870. MetaNetX MNXR80528.
- Monoglucosyl-1,2 diisoheptadecanoylglycerol + UDPglucose <=> Diglucosyl-1,2 diisoheptadecanoylglycerol + H+ + UDP in the cytosol. isoheptadecanoyl-UDP-glucosyltransferase (diglucosyl), encoded by IK7_RS24870. MetaNetX MNXR80519.
- 24 CDPglycerol + Diglucosyl-1,2 diisoheptadecanoylglycerol <=> 24 CMP + 24 H+ + Isoheptadecanoyllipoteichoic acid (n=24), linked, unsubstituted in the cytosol. isoheptadecanoyl-lipoteichoic acid synthesis (n=24), linked, unsubstituted (EC 2.7.8.12), no gene assigned. MetaNetX MNXR28749.
- Isoheptadecanoyllipoteichoic acid (n=24), linked, unsubstituted + 24 UDPglucose <=> 24 H+ + Isoheptadecanoyllipoteichoic acid (n=24), linked, glucose substituted + 24 UDP in the cytosol. Isoheptadecanoyl-lipoteichoic acid synthesis n=24 linked glucose substituted, encoded by IK7_RS00815. MetaNetX MNXR80537.
- 24 D-alanine + 24 ATP + Isoheptadecanoyllipoteichoic acid (n=24), linked, unsubstituted => 24 AMP + 24 H2O + Isoheptadecanoyllipoteichoic acid (n=24), linked, D-alanine substituted + 24 Diphosphate in the cytosol. Isoheptadecanoyl-lipoteichoic acid synthesis n=24 unlinked D-alanine substituted, encoded by IK7_RS14445 or IK7_RS21665. MetaNetX MNXR28776.
- Isoheptadecanoyllipoteichoic acid (n=24), linked, unsubstituted + 24 UDP-N-acetyl-alpha-D-glucosamine(2-) <=> 24 H+ + Isoheptadecanoyllipoteichoic acid (n=24), linked, N-acetyl-D-glucosamine + 24 UDP in the cytosol. isoheptadecanoyl-lipoteichoic acid synthesis (n=24), linked, N-acetylglucosamine substituted (EC 2.7.8.-), encoded by IK7_RS01915. MetaNetX MNXR67457.
- 1,2-Diisopentadecanoyl-sn-glycerol + UDPglucose <=> H+ + Monoglucosyl-1,2 diisopentadecanoylglycerol + UDP in the cytosol. isopentadecanoyl-UDP-glucosyltransferase (monoglucosyl), encoded by IK7_RS24870. MetaNetX MNXR80531.
- Monoglucosyl-1,2 diisopentadecanoylglycerol + UDPglucose <=> Diglucosyl-1,2 diisopentadecanoylglycerol + H+ + UDP in the cytosol. isopentadecanoyl-UDP-glucosyltransferase (diglucosyl), encoded by IK7_RS24870. MetaNetX MNXR80522.
- 1,2-Diisotetradecanoyl-sn-glycerol + UDPglucose <=> H+ + Monoglucosyl-1,2 diisotetradecanoylglycerol + UDP in the cytosol. isotetradecanoyl-UDP-glucosyltransferase (monoglucosyl), encoded by IK7_RS24870. MetaNetX MNXR80530.
- Monoglucosyl-1,2 diisotetradecanoylglycerol + UDPglucose <=> Diglucosyl-1,2 diisotetradecanoylglycerol + H+ + UDP in the cytosol. isotetradecanoyl-UDP-glucosyltransferase (diglucosyl), encoded by IK7_RS24870. MetaNetX MNXR80521.
- 1,2-Diisohexadecanoyl-sn-glycerol + UDPglucose <=> H+ + Monoglucosyl-1,2 diisohexadecanoylglycerol + UDP in the cytosol. isohexadecanoyl-UDP-glucosyltransferase (monoglucosyl), encoded by IK7_RS24870. MetaNetX MNXR80533.
- Monoglucosyl-1,2 diisohexadecanoylglycerol + UDPglucose <=> Diglucosyl-1,2 diisohexadecanoylglycerol + H+ + UDP in the cytosol. isohexadecanoyl-UDP-glucosyltransferase (diglucosyl), encoded by IK7_RS24870. MetaNetX MNXR80524.
- 1,2-Diacyl-sn-glycerol (ditetradecanoyl, n-C14:0) + UDPglucose <=> H+ + Monoglucosyl-1,2 dimyristoylglycerol + UDP in the cytosol. Myristoyl-UDP-glucosyltransferase monoglucosyl, encoded by IK7_RS24870. MetaNetX MNXR80526.
- Monoglucosyl-1,2 dimyristoylglycerol + UDPglucose <=> Diglucosyl-1,2 dimyristoylglycerol + H+ + UDP in the cytosol. Myristoyl-UDP-glucosyltransferase diglucosyl, encoded by IK7_RS24870. MetaNetX MNXR80517.
- D-Glucosamine 1-phosphate <=> D-Glucosamine 6-phosphate in the cytosol. phosphoglucosamine mutase (EC 5.4.2.10), encoded by 1053239.3.4639_3.peg. MetaNetX MNXR4183.
- 1,2-Diacyl-sn-glycerol (dihexadecanoyl, n-C16:0) + UDPglucose <=> H+ + Monoglucosyl-1,2 dipalmitoylglycerol + UDP in the cytosol. Palmitoyl-UDP-glucosyltransferase monoglucosyl, encoded by IK7_RS24870. MetaNetX MNXR80525.
- Monoglucosyl-1,2 dipalmitoylglycerol + UDPglucose <=> Diglucosyl-1,2 dipalmitoylglycerol + H+ + UDP in the cytosol. Palmitoyl-UDP-glucosyltransferase diglucosyl, encoded by IK7_RS24870. MetaNetX MNXR80516.
- Glycerol 3-phosphate + Stearoyl-CoA (n-C18:0CoA) => 1-octadecanoyl-sn-glycerol 3-phosphate + CoA in the cytosol. Stearoyl-glycerol-3-phosphate O-acyltransferase, encoded by (WP_000258974.1 or WP_000610867.1) or (IK7_RS10495 and IK7_RS09245). MetaNetX MNXR92341.
- 1,2-Diacyl-sn-glycerol (dioctadecanoyl, n-C18:0) + UDPglucose => H+ + Monoglucosyl-1,2 distearoylglycerol + UDP in the cytosol. Stearoyl-UDP-glucosyltransferase monoglucosyl, encoded by IK7_RS24870. MetaNetX MNXR94335.
- Monoglucosyl-1,2 distearoylglycerol + UDPglucose => Diglucosyl-1,2 distearoylglycerol + H+ + UDP in the cytosol. Stearoyl-UDP-glucosyltransferase diglucosyl, encoded by IK7_RS24870. MetaNetX MNXR80518.
- 24 CDPglycerol + Diglucosyl-1,2 distearoylglycerol <=> 24 CMP + 24 H+ + Stearoyllipoteichoic acid (n=24), linked, unsubstituted in the cytosol. stearoyl-lipoteichoic acid synthesis (n=24), linked, unsubstituted (EC 2.7.8.12), no gene assigned. MetaNetX MNXR28748.
- Stearoyllipoteichoic acid (n=24), linked, unsubstituted + 24 UDPglucose <=> 24 H+ + Stearoyllipoteichoic acid (n=24), linked, glucose substituted + 24 UDP in the cytosol. Stearoyl-lipoteichoic acsd synthesis n=24 linked glucose substituted, encoded by IK7_RS00815. MetaNetX MNXR80536.
- 24 D-alanine + 24 ATP + Stearoyllipoteichoic acid (n=24), linked, unsubstituted => 24 AMP + 24 H2O + 24 Diphosphate + Stearoyllipoteichoic acid (n=24), linked, D-alanine substituted in the cytosol. Stearoyl-lipoteichoic acid synthesis n=24 unlinked D-alanine substituted, encoded by IK7_RS14445 or IK7_RS21665. MetaNetX MNXR28775.
- Stearoyllipoteichoic acid (n=24), linked, unsubstituted + 24 UDP-N-acetyl-alpha-D-glucosamine(2-) <=> 24 H+ + Stearoyllipoteichoic acid (n=24), linked, N-acetyl-D-glucosamine + 24 UDP in the cytosol. stearoyl-lipoteichoic acid synthesis (n=24), linked, N-acetylglucosamine substituted (EC 2.7.8.-), encoded by IK7_RS01915. MetaNetX MNXR67456.
- Glycerol 3-phosphate + Tetradecanoyl-CoA (n-C14:0CoA) <=> 1-tetradecanoyl-sn-glycerol 3-phosphate + CoA in the cytosol. Tetradecanoyl-CoA(myristoyl)-glycerol-3-phosphate O-acyltransferase, encoded by (WP_000258974.1 or WP_000610867.1) or (IK7_RS09245 and IK7_RS10495). MetaNetX MNXR28660.
- dTDP-4-dehydro-6-deoxy-alpha-D-glucose(2-) => dTDP-4-dehydro-6-deoxy-L-mannose(2-) in the cytosol. DTDP-4-Dehydrorhamnose 3, 5-Epimerase (EC 5.1.3.13), encoded by WP_000864167.1 or IK7_RS22365. MetaNetX MNXR74752.
- 24 CDPglycerol + Diglucosyl-1,2 dianteisoheptadecanoylglycerol <=> Anteisoheptadecanoyllipoteichoic acid (n=24), linked, unsubstituted + 24 CMP + 24 H+ in the cytosol. anteisoheptadecanoyl-lipoteichoic acid synthesis (n=24), linked, unsubstituted (EC 2.7.8.12), no gene assigned. MetaNetX MNXR28750.
- Anteisoheptadecanoyllipoteichoic acid (n=24), linked, unsubstituted + 24 UDPglucose <=> Anteisoheptadecanoyllipoteichoic acid (n=24), linked, glucose substituted + 24 H+ + 24 UDP in the cytosol. Anteisoheptadecanoyl-lipoteichoic acid synthesis n=24 linked glucose substituted, encoded by IK7_RS00815. MetaNetX MNXR80538.
- Anteisoheptadecanoyllipoteichoic acid (n=24), linked, unsubstituted + 24 D-alanine + 24 ATP => Anteisoheptadecanoyllipoteichoic acid (n=24), linked, D-alanine substituted + 24 AMP + 24 H2O + 24 Diphosphate in the cytosol. Anteisoheptadecanoyl-lipoteichoic acid synthesis n=24 unlinked D-alanine substituted, encoded by IK7_RS14445 or IK7_RS21665. MetaNetX MNXR28777.
- Anteisoheptadecanoyllipoteichoic acid (n=24), linked, unsubstituted + 24 UDP-N-acetyl-alpha-D-glucosamine(2-) <=> Anteisoheptadecanoyllipoteichoic acid (n=24), linked, N-acetyl-D-glucosamine + 24 H+ + 24 UDP in the cytosol. anteisoheptadecanoyl-lipoteichoic acid synthesis (n=24), linked, N-acetylglucosamine substituted (EC 2.7.8.-), encoded by IK7_RS01915. MetaNetX MNXR67458.
- Myristoyllipoteichoic acid (n=24), linked, unsubstituted + 24 UDPglucose <=> 24 H+ + Myristoyllipoteichoic acid (n=24), linked, glucose substituted + 24 UDP in the cytosol. Myristoyl-lipoteichoic acid synthesis n=24 linked glucose substituted, encoded by IK7_RS00815. MetaNetX MNXR80535.
- Palmitoyllipoteichoic acid (n=24), linked, unsubstituted + 24 UDPglucose <=> 24 H+ + Palmitoyllipoteichoic acid (n=24), linked, glucose substituted + 24 UDP in the cytosol. Palmitoyl-lipoteichoic acid synthesis n=24 linked glucose substituted, encoded by IK7_RS00815. MetaNetX MNXR80534.
- Anteisopentadecanoyllipoteichoic acid (n=24), linked, unsubstituted + 24 UDPglucose <=> Anteisopentadecanoyllipoteichoic acid (n=24), linked, glucose substituted + 24 H+ + 24 UDP in the cytosol. Anteisopentadecanoyl-lipoteichoic acid synthesis n=24 linked glucose substituted, encoded by IK7_RS00815. MetaNetX MNXR80541.
- Isotetradecanoyllipoteichoic acid (n=24), linked, unsubstituted + 24 UDPglucose <=> 24 H+ + Isotetradecanoyllipoteichoic acid (n=24), linked, glucose substituted + 24 UDP in the cytosol. Isotetradecanoyl-lipoteichoic acid synthesis n=24 linked glucose substituted, encoded by IK7_RS00815. MetaNetX MNXR80539.
- Isopentadecanoyllipoteichoic acid (n=24), linked, unsubstituted + 24 UDPglucose <=> 24 H+ + Isopentadecanoyllipoteichoic acid (n=24), linked, glucose substituted + 24 UDP in the cytosol. Isopentadecanoyl-lipoteichoic acid synthesis n=24 linked glucose substituted, encoded by IK7_RS00815. MetaNetX MNXR80540.
- Isohexadecanoyllipoteichoic acid (n=24), linked, unsubstituted + 24 UDPglucose <=> 24 H+ + Isohexadecanoyllipoteichoic acid (n=24), linked, glucose substituted + 24 UDP in the cytosol. Isohexadecanoyl-lipoteichoic acid synthesis n=24 linked glucose substituted, encoded by IK7_RS00815. MetaNetX MNXR80542.
- 24 D-alanine + 24 ATP + Myristoyllipoteichoic acid (n=24), linked, unsubstituted => 24 AMP + 24 H2O + Myristoyllipoteichoic acid (n=24), linked, D-alanine substituted + 24 Diphosphate in the cytosol. Myristoyl-lipoteichoic acid synthesis n=24 unlinked D-alanine substituted, encoded by IK7_RS21665 or IK7_RS14445. MetaNetX MNXR94336.
- 24 D-alanine + 24 ATP + Palmitoyllipoteichoic acid (n=24), linked, unsubstituted => 24 AMP + 24 H2O + Palmitoyllipoteichoic acid (n=24), linked, D-alanine substituted + 24 Diphosphate in the cytosol. Palmitoyl-lipoteichoic acid synthesis n=24 unlinked D-alanine substituted, encoded by IK7_RS21665 or IK7_RS14445. MetaNetX MNXR28773.
- Anteisopentadecanoyllipoteichoic acid (n=24), linked, unsubstituted + 24 D-alanine + 24 ATP => Anteisopentadecanoyllipoteichoic acid (n=24), linked, D-alanine substituted + 24 AMP + 24 H2O + 24 Diphosphate in the cytosol. Anteisopentadecanoyl-lipoteichoic acid synthesis n=24 unlinked D-alanine substituted, encoded by IK7_RS14445 or IK7_RS21665. MetaNetX MNXR80543.
- 24 D-alanine + 24 ATP + Isotetradecanoyllipoteichoic acid (n=24), linked, unsubstituted => 24 AMP + 24 H2O + Isotetradecanoyllipoteichoic acid (n=24), linked, D-alanine substituted + 24 Diphosphate in the cytosol. Isotetradecanoyl-lipoteichoic acid synthesis n=24 unlinked D-alanine substituted, encoded by IK7_RS14445 or IK7_RS21665. MetaNetX MNXR28778.
- 24 D-alanine + 24 ATP + Isopentadecanoyllipoteichoic acid (n=24), linked, unsubstituted => 24 AMP + 24 H2O + Isopentadecanoyllipoteichoic acid (n=24), linked, D-alanine substituted + 24 Diphosphate in the cytosol. Isopentadecanoyl-lipoteichoic acid synthesis n=24 unlinked D-alanine substituted, encoded by IK7_RS21665 or IK7_RS14445. MetaNetX MNXR28779.
- 24 D-alanine + 24 ATP + Isohexadecanoyllipoteichoic acid (n=24), linked, unsubstituted => 24 AMP + 24 H2O + Isohexadecanoyllipoteichoic acid (n=24), linked, D-alanine substituted + 24 Diphosphate in the cytosol. Isohexadecanoyl-lipoteichoic acid synthesis n=24 unlinked D-alanine substituted, encoded by IK7_RS21665 or IK7_RS14445. MetaNetX MNXR28781.
- Myristoyllipoteichoic acid (n=24), linked, unsubstituted + 24 UDP-N-acetyl-alpha-D-glucosamine(2-) <=> 24 H+ + Myristoyllipoteichoic acid (n=24), linked, N-acetyl-D-glucosamine + 24 UDP in the cytosol. myristoyl-lipoteichoic acid synthesis (n=24), linked, N-acetylglucosamine substituted (EC 2.7.8.-), encoded by IK7_RS01915. MetaNetX MNXR67455.
- Palmitoyllipoteichoic acid (n=24), linked, unsubstituted + 24 UDP-N-acetyl-alpha-D-glucosamine(2-) <=> 24 H+ + Palmitoyllipoteichoic acid (n=24), linked, N-acetyl-D-glucosamine + 24 UDP in the cytosol. palmitoyl-lipoteichoic acid synthesis (n=24), linked, N-acetylglucosamine substituted (EC 2.7.8.-), encoded by IK7_RS01915. MetaNetX MNXR67454.
- Anteisopentadecanoyllipoteichoic acid (n=24), linked, unsubstituted + 24 UDP-N-acetyl-alpha-D-glucosamine(2-) <=> Anteisopentadecanoyllipoteichoic acid (n=24), linked, N-acetyl-D-glucosamine + 24 H+ + 24 UDP in the cytosol. anteisopentadecanoyl-lipoteichoic acid synthesis (n=24), linked, N-acetylglucosamine substituted (EC 2.7.8.-), encoded by IK7_RS01915. MetaNetX MNXR67461.
- Isotetradecanoyllipoteichoic acid (n=24), linked, unsubstituted + 24 UDP-N-acetyl-alpha-D-glucosamine(2-) <=> 24 H+ + Isotetradecanoyllipoteichoic acid (n=24), linked, N-acetyl-D-glucosamine + 24 UDP in the cytosol. isotetradecanoyl-lipoteichoic acid synthesis (n=24), linked, N-acetylglucosamine substituted (EC 2.7.8.-), encoded by IK7_RS01915. MetaNetX MNXR67459.
- Isopentadecanoyllipoteichoic acid (n=24), linked, unsubstituted + 24 UDP-N-acetyl-alpha-D-glucosamine(2-) <=> 24 H+ + Isopentadecanoyllipoteichoic acid (n=24), linked, N-acetyl-D-glucosamine + 24 UDP in the cytosol. isopentadecanoyl-lipoteichoic acid synthesis (n=24), linked, N-acetylglucosamine substituted (EC 2.7.8.-), encoded by IK7_RS01915. MetaNetX MNXR67460.
- Isohexadecanoyllipoteichoic acid (n=24), linked, unsubstituted + 24 UDP-N-acetyl-alpha-D-glucosamine(2-) <=> 24 H+ + Isohexadecanoyllipoteichoic acid (n=24), linked, N-acetyl-D-glucosamine + 24 UDP in the cytosol. isohexadecanoyl-lipoteichoic acid synthesis (n=24), linked, N-acetylglucosamine substituted (EC 2.7.8.-), encoded by IK7_RS01915. MetaNetX MNXR67462.
- H+ + NADPH + UDP-N-acetyl-3-O-(1-carboxyvinyl)-D-glucosamine => NADP+ + UDP-N-acetylmuramate in the cytosol. UDP-N-acetylenolpyruvoylglucosamine reductase (EC 1.1.1.158), encoded by IK7_RS20325 or WP_000437029.1 or IK7_RS02450 or WP_000946323.1 or IK7_RS08950. MetaNetX MNXR55988.
- L-alanine + ATP + UDP-N-acetylmuramate => ADP + H+ + phosphate + UDP-N-acetylmuramoyl-L-alanine in the cytosol. UDP-N-acetylmuramoyl-L-alanine synthetase (EC 6.3.2.8), encoded by IK7_RS04390 or WP_000012472.1. MetaNetX MNXR55986.
- ATP + D-Glutamate + UDP-N-acetylmuramoyl-L-alanine => ADP + H+ + phosphate + UDP-N-acetylmuramoyl-L-alanyl-D-glutamate in the cytosol. UDP-N-acetylmuramoyl-L-alanyl-D-glutamate synthetase (EC 6.3.2.9), encoded by IK7_RS08935 or WP_000860130.1. MetaNetX MNXR5205.
- ATP + L-lysine + UDP-N-acetylmuramoyl-L-alanyl-D-glutamate <=> ADP + H+ + phosphate + UDP-N-acetylmuramoyl-L-alanyl-alpha-D-glutamyl-L-lysine in the cytosol. UDP-N-acetylmuramoyl-L-alanyl-D-glutamate:L-lysine ligase, encoded by WP_000366583.1 or WP_000861927.1 or IK7_RS06860.
- meso-2,6-Diaminoheptanedioate + ATP + UDP-N-acetylmuramoyl-L-alanyl-D-glutamate => ADP + H+ + phosphate + UDP-N-acetylmuramoyl-L-alanyl-D-gamma-glutamyl-meso-2,6-diaminopimelate in the cytosol. UDP-N-acetylmuramoyl-L-alanyl-D-glutamyl-meso-2,6-diaminopimelate synthetase (EC 6.3.2.13), encoded by IK7_RS08925. MetaNetX MNXR5186.
- D-Alanyl-D-alanine + ATP + UDP-N-acetylmuramoyl-L-alanyl-D-gamma-glutamyl-meso-2,6-diaminopimelate => ADP + H+ + phosphate + UDP-N-acetylmuramoyl-L-alanyl-D-glutamyl-meso-2,6-diaminopimeloyl-D-alanyl-D-alanine in the cytosol. UDP-N-acetylmuramoyl-L-alanyl-D-glutamyl-meso-2,6-diaminopimeloyl-D-alanyl-D-alanine synthetase (EC 6.3.2.15), no gene assigned. MetaNetX MNXR5251.
- Farnesyl diphosphate + 8 Isopentenyl diphosphate => 8 Diphosphate + Undecaprenyl diphosphate in the cytosol. Undecaprenyl diphosphate synthase (EC 2.5.1.31), encoded by IK7_RS09395. MetaNetX MNXR55990.
- 2-Octaprenyl-6-methoxy-1,4-benzoquinone + S-Adenosyl-L-methionine => 2-Octaprenyl-3-methyl-6-methoxy-1,4-benzoquinone + S-Adenosyl-L-homocysteine + H+ in the cytosol. URFGTT (EC 2.1.1.-), encoded by 1053239.3.3624_13.peg or 1053239.3.4215_13.peg. MetaNetX MNXR56039.

Genes: IK7_RS01915, IK7_RS26905, IK7_RS29785, WP_000960308.1, IK7_RS21665, IK7_RS14445, WP_000807310.1, IK7_RS21660, IK7_RS21650, IK7_RS21655, WP_000366583.1, WP_000861927.1, IK7_RS06860, IK7_RS08930, WP_000893057.1, WP_000625682.1, IK7_RS23785, 1053239.3.31_5_4.peg, IK7_RS09990, WP_000610867.1, WP_000258974.1, IK7_RS10495, IK7_RS09245, IK7_RS24870, IK7_RS21220, IK7_RS01035, IK7_RS16950, IK7_RS31870, IK7_RS20745, 1053239.3.4639_3.peg, IK7_RS00815, WP_000730995.1, WP_000864167.1, IK7_RS22365, IK7_RS20555, IK7_RS20550, IK7_RS08925, WP_001265422.1, WP_000047557.1, IK7_RS09755, IK7_RS06920, WP_000724778.1, IK7_RS08945, IK7_RS08935, WP_000860130.1, IK7_RS04390, WP_000012472.1, IK7_RS20325, WP_000437029.1, IK7_RS02450, WP_000946323.1, IK7_RS08950, WP_000796266.1, IK7_RS15215, WP_001107036.1, WP_001110128.1, IK7_RS25790, IK7_RS21590, IK7_RS23735, WP_001107045.1, IK7_RS09395, 1053239.3.3624_13.peg, 1053239.3.4215_13.peg